filtered-Reactions.tbl (DriesClose/Validation-PaRMMoSaHN): petroselinate biosynthesis
Organism: an organism or community that the file does not name
7 reactions and 2 genes.

- H+ + Octanoyl-ACP + Malonyl-acyl-carrierprotein- → CO2 + 3-oxodecanoyl-acp + ACP in the cytosol. Octanoyl-[acyl-carrier protein]:malonyl-[acyl-carrier-protein] C-acyltransferase (decarboxylating) (EC 2.3.1.179, 2.3.1.41), encoded by OCPOBL_03330 or OCPOBL_12785. KEGG R04960; MetaNetX MNXR109251.
- H+ + Myristoyl-ACP + Malonyl-acyl-carrierprotein- → CO2 + ACP + 3-oxohexadecanoyl-acp in the cytosol. Tetradecanoyl-[acyl-carrier protein]:malonyl-[acyl-carrier-protein] C-acyltransferase (decarboxylating) (EC 2.3.1.179, 2.3.1.41), encoded by OCPOBL_03330 or OCPOBL_12785. KEGG R04968; MetaNetX MNXR109257.
- H+ + Dodecanoyl-ACP + Malonyl-acyl-carrierprotein- → CO2 + ACP + 3-oxotetradecanoyl-acp in the cytosol. dodecanoyl-[acyl-carrier-protein]:malonyl-[acyl-carrier-protein] C-acyltransferase (decarboxylating) (EC 2.3.1.179, 2.3.1.41), encoded by OCPOBL_03330 or OCPOBL_12785. KEGG R04726; MetaNetX MNXR109082.
- H+ + Butyryl-ACP + Malonyl-acyl-carrierprotein- → CO2 + ACP + 3-Oxohexanoyl-[acp] in the cytosol. butyryl-[acyl-carrier protein]:malonyl-[acyl-carrier-protein] C-acyltransferase (decarboxylating) (EC 2.3.1.179, 2.3.1.41), encoded by OCPOBL_03330 or OCPOBL_12785. KEGG R04952; MetaNetX MNXR109245.
- H+ + Malonyl-acyl-carrierprotein- + Acetyl-ACP → CO2 + ACP + Acetoacetyl-ACP in the cytosol. Acyl-[acyl-carrier-protein]:malonyl-[acyl-carrier-protein] C-acyltransferase (decarboxylating) (EC 2.3.1.179, 2.3.1.41), encoded by OCPOBL_03330 or OCPOBL_12785. KEGG R04355; MetaNetX MNXR100912.
- H+ + Decanoyl-ACP + Malonyl-acyl-carrierprotein- → CO2 + ACP + 3-oxododecanoyl-acp in the cytosol. Decanoyl-[acyl-carrier protein]:malonyl-[acyl-carrier-protein] C-acyltransferase (decarboxylating) (EC 2.3.1.179, 2.3.1.41), encoded by OCPOBL_03330 or OCPOBL_12785. KEGG R04963; MetaNetX MNXR109254.
- H+ + Hexanoyl-ACP + Malonyl-acyl-carrierprotein- → CO2 + ACP + 3-oxooctanoyl-acp in the cytosol. hexanoyl-[acyl-carrier protein]:malonyl-[acyl-carrier-protein] C-acyltransferase (decarboxylating) (EC 2.3.1.179, 2.3.1.41), encoded by OCPOBL_03330 or OCPOBL_12785. KEGG R04957; MetaNetX MNXR109248.

Genes: OCPOBL_03330, OCPOBL_12785